Exchange and demand reactions in an organism or community that the file does not name
Subsystem of lane821s003044_shovill (franciscozorrilla/soil_auxo), a genome-scale metabolic model of an organism or community that the file does not name. It holds 200 reactions.

Boundary reactions, cytosol, leaves the system: 2-Octaprenyl-6-hydroxyphenol; Molybdate.

Boundary reactions, extracellular space, both ways: (R)-Propane-1,2-diol; 2',3'-Cyclic AMP; 2',3'-Cyclic CMP; 2',3'-Cyclic GMP; 2',3'-Cyclic UMP; 2,3-diaminopropionate; 2,5-diketo-D-gluconate; 3 AMP; 3 CMP; 3-hydroxycinnamic acid; 3-Methylbutanoic acid; 3 UMP; 4-Aminobutanoate; 4-Hydroxy-benzyl alcohol; 4-Hydroxyphenylacetate; Trans 4 Hydroxy L proline; 5-Methylcytosine; 5-Methylthio-5-deoxy-D-ribulose 1-phosphate; L-Cysteate; L Arabinitol; Acetate; Acetaldehyde; N-Acetyl-D-glucosamine; N-Acetyl-L-glutamate; R Acetoin; Adenosine; Agmatine; 2-Oxoglutarate; Ala L asp L; Ala L glu L; D-Alanine; L-Alanine; D-Alanyl-D-alanine; L-Arabinose; Arbutin 6-phosphate; Arbutin; L-Arginine; Arsenite; Arsenate; D-Aspartate; Biotin; Butyrate (n-C4:0); Butanesulfonate; Butanesulfonate; Benzoate; Calcium; Cellobiose; Cys Gly; Methanethiol; Choline; Citrate; Chloride; CO2; Co2+; L-Carnitine; Crotonobetaine; Copper; Cu+; Cytidine; Decanoate (n-C10:0); Dodecanoate (n-C12:0); Dextrin; Deoxyribose; 1-deoxy-D-xylulose; Enterochelin; Ethanesulfonate; Ethanesulfonate; Ethanol; Fe2+; Iron (Fe3+); Fe(III)dicitrate; Ferrypyoverdine P putida KT2440 specific; Fe-enterobactin; Folate; Formate; D-Fructose; Fructoselysine; L-fuculose; Fumarate; Sn-Glycero-3-phosphocholine; Beta D-Galactose; D-Galactose; D-Galactarate; D-Galactonate; D Galactarate; D-Galacturonate; D-Glucosamine; D-Glucose; D-Gluconate; D-Glucarate; L-Glutamine; L-Glutamate; Gly asn L; Gly asp L; Gly glu L; Gly pro L C7H12N2O3; Glycine betaine; Glycerol 2-phosphate; Glycerol 3-phosphate; Glycerol; Guanosine; Reduced glutathione; Guanine; Hydrogen; H2O; Hydrogen sulfide; H+; Hexadecanoate (n-C16:0); Hexadecenoate (n-C16:1); Hexanesulfonate; L-Homoserine; Hexanoate (n-C6:0); Hypoxanthine; Isobutyrate; L-Isoleucine; Indole; Myo-Inositol; Isethionic acid; Isethionate; Potassium; Lactose; L-Leucine; L-Lysine; D-Malate; L-Malate; Maltose; Maltohexaose; Maltotriose; Maltotetraose; D-Mannose; Melibiose; Methanol; Met L ala L C8H16N2O3S; D-Methionine; L-Methionine; L methionine R oxide; L Methionine S oxide; Magnesium; Manganese; D-Mannitol; Molybdate; Methanesulfonate; Ammonium; Nitrite; Nitrate; O2; Oxaloacetate; Octadecanoate (n-C18:0); Octadecenoate (n-C18:1); Octanoate (n-C8:0).

Boundary reactions, extracellular space, both ways: Orotate; Oxalate; L-Phenylalanine; Protoheme; Phosphate; (R)-Pantothenate; Propionate (n-C3:0); Propanoyl phosphate; 1-Propanol; L-Proline; L-Prolinylglycine; Pentanoate; Putrescine; Pyoverdine P putida specific; Pyruvate; Raffinose; Ribitol; D-Ribose; L-Rhamnose; Salmochelin-S4; Salmochelin-S4-Fe-III; D-Sorbitol; Shikimate; Sulfite; Sulfate; Spermidine; Succinate; Sucrose; Sulfoacetate; Sulfoacetate; D-tartrate; L-tartrate; Taurine; Thiamin; L-Threonine; Thymine; Trehalose; L-Tryptophan; Thiosulfate; Tetradecanoate (n-C14:0); Tetradecenoate (n-C14:1); L-Tyrosine; Uridine; L-Valine; D-Xylose; Xylan (4 backbone units, 1 glcur side chain); Xylan (8 backbone units, 2 glcur side chain); Zinc.